Pathway: Biosynthesis of cofactors - Pedobacter aquae
KEGG pathway pej01240
Organism: Pedobacter aquae (Prokaryotes > Bacteria > Bacteroidota > Pedobacter)
The steps and any description are KEGG's general ones. This genome's genes are matched to them by orthology.
Class: Pathway map

Tetrahydrofolate biosynthesis, GTP => THF (module M00126, complete in this genome):
1. GTP => Formamidopyrimidine nucleoside triphosphate. GTP + H2O <=> Formamidopyrimidine nucleoside triphosphate (R00428, EC 3.5.4.16). Catalysed by GTP cyclohydrolase IA: folE (FYC62_11110).
2. Formamidopyrimidine nucleoside triphosphate => 2,5-Diaminopyrimidine nucleoside triphosphate. Formamidopyrimidine nucleoside triphosphate + H2O <=> 2,5-Diaminopyrimidine nucleoside triphosphate + Formate (R05046, EC 3.5.4.16). Catalysed by GTP cyclohydrolase IA: folE.
3. 2,5-Diaminopyrimidine nucleoside triphosphate <=> 2,5-Diamino-6-(5'-triphosphoryl-3',4'-trihydroxy-2'-oxopentyl)-amino-4-oxopyrimidine (R05048, EC 3.5.4.16). Catalysed by GTP cyclohydrolase IA: folE.
4. 2,5-Diamino-6-(5'-triphosphoryl-3',4'-trihydroxy-2'-oxopentyl)-amino-4-oxopyrimidine => 7,8-Dihydroneopterin 3'-triphosphate. 7,8-Dihydroneopterin 3'-triphosphate + H2O <=> 2,5-Diamino-6-(5'-triphosphoryl-3',4'-trihydroxy-2'-oxopentyl)-amino-4-oxopyrimidine (R04639, EC 3.5.4.16). Catalysed by GTP cyclohydrolase IA: folE.
5. 7,8-Dihydroneopterin 3'-triphosphate => Dihydroneopterin phosphate. Reaction R04638. No gene is listed for this step.
6. Dihydroneopterin phosphate => 7,8-Dihydroneopterin. Reaction R04621. No gene is listed for this step.
Alternative to steps 5-6: 7,8-Dihydroneopterin 3'-triphosphate => 7,8-Dihydroneopterin. 7,8-Dihydroneopterin 3'-triphosphate + 3 H2O <=> 7,8-Dihydroneopterin + 3 Orthophosphate (R04620, EC 3.1.3.1). Catalysed by alkaline phosphatase D: FYC62_13060.
7. 7,8-Dihydroneopterin => 6-(Hydroxymethyl)-7,8-dihydropterin. 7,8-Dihydroneopterin <=> Glycolaldehyde + 6-(Hydroxymethyl)-7,8-dihydropterin (R03504, EC 4.1.2.25). Catalysed by 7,8-dihydroneopterin aldolase/epimerase/oxygenase: folB (FYC62_05505).
8. 6-(Hydroxymethyl)-7,8-dihydropterin => 6-Hydroxymethyl-7,8-dihydropterin diphosphate. ATP + 6-(Hydroxymethyl)-7,8-dihydropterin <=> AMP + 6-Hydroxymethyl-7,8-dihydropterin diphosphate (R03503, EC 2.7.6.3). Catalysed by 2-amino-4-hydroxy-6-hydroxymethyldihydropteridine diphosphokinase: folK (FYC62_02515).
9. From the product of step 7: 6-(Hydroxymethyl)-7,8-dihydropterin => Dihydropteroate. 6-(Hydroxymethyl)-7,8-dihydropterin + 4-Aminobenzoate <=> Dihydropteroate + H2O (R03066, EC 2.5.1.15). Catalysed by dihydropteroate synthase: folP (FYC62_10770).
10. From the product of step 8: 6-Hydroxymethyl-7,8-dihydropterin diphosphate => Dihydropteroate. 6-Hydroxymethyl-7,8-dihydropterin diphosphate + 4-Aminobenzoate <=> Diphosphate + Dihydropteroate (R03067, EC 2.5.1.15). Catalysed by dihydropteroate synthase: folP.
11. Dihydropteroate => Dihydrofolate. ATP + Dihydropteroate + L-Glutamate <=> ADP + Orthophosphate + Dihydrofolate (R02237, EC 6.3.2.12, 6.3.2.17). Catalysed by dihydrofolate synthase / folylpolyglutamate synthase: FYC62_02150.
12. Dihydrofolate <=> Tetrahydrofolate. Tetrahydrofolate + NAD+ <=> Dihydrofolate + NADH + H+ (R00936, EC 1.5.1.3). Catalysed by dihydrofolate reductase: FYC62_03095. Alternatively: Tetrahydrofolate + NADP+ <=> Dihydrofolate + NADPH + H+ (R00939, EC 1.5.1.3). Catalysed by dihydrofolate reductase: FYC62_03095.

Pyrimidine ribonucleotide biosynthesis, UMP => UDP/UTP,CDP/CTP (module M00052, complete in this genome):
1. UMP <=> UDP. ATP + UMP <=> ADP + UDP (R00158, EC 2.7.4.22). Catalysed by uridylate kinase: FYC62_12065.
2. UDP <=> UTP. ATP + UDP <=> ADP + UTP (R00156, EC 2.7.4.6). Catalysed by nucleoside-diphosphate kinase: FYC62_11060.
3. UTP => CTP. ATP + UTP + Ammonia <=> ADP + Orthophosphate + CTP (R00571, EC 6.3.4.2). Catalysed by CTP synthase: FYC62_05675. Alternatively: ATP + UTP + L-Glutamine + H2O <=> ADP + Orthophosphate + CTP + L-Glutamate (R00573, EC 6.3.4.2). Catalysed by CTP synthase: FYC62_05675.
4. CTP <=> CDP. ATP + CDP <=> ADP + CTP (R00570, EC 2.7.4.6). Catalysed by nucleoside-diphosphate kinase: FYC62_11060.

NAD biosynthesis, aspartate => quinolinate => NAD (module M00115, complete in this genome):
1. L-Aspartate => Iminoaspartate. L-Aspartate + Oxygen <=> Iminoaspartate + Hydrogen peroxide (R00481, EC 1.4.3.16). Catalysed by L-aspartate oxidase: nadB (FYC62_13550).
2. Iminoaspartate => Quinolinate. Quinolinate + 2 H2O + Orthophosphate <=> Iminoaspartate + Glycerone phosphate (R04292, EC 2.5.1.72). Catalysed by quinolinate synthase: nadA (FYC62_13555).
3. Quinolinate => Nicotinate D-ribonucleotide. Nicotinate D-ribonucleotide + Diphosphate + CO2 <=> Quinolinate + 5-Phospho-alpha-D-ribose 1-diphosphate (R03348, EC 2.4.2.19). Catalysed by nicotinate-nucleotide pyrophosphorylase (carboxylating): nadC (FYC62_02040).
4. Nicotinate D-ribonucleotide => Deamino-NAD+. ATP + Nicotinate D-ribonucleotide <=> Diphosphate + Deamino-NAD+ (R03005, EC 2.7.7.18). Catalysed by nicotinate-nucleotide adenylyltransferase: FYC62_14520.
5. Deamino-NAD+ => NAD+. ATP + Deamino-NAD+ + L-Glutamine + H2O <=> AMP + Diphosphate + NAD+ + L-Glutamate (R00257, EC 6.3.5.1). Catalysed by NAD+ synthase (glutamine-hydrolysing): FYC62_16130.

Biotin biosynthesis, pimeloyl-ACP/CoA => biotin (module M00123, complete in this genome):
1. Pimeloyl-[acyl-carrier protein] => 8-Amino-7-oxononanoate. Pimeloyl-[acyl-carrier protein] + L-Alanine <=> 8-Amino-7-oxononanoate + Acyl-carrier protein + CO2 (R10124, EC 2.3.1.47). Catalysed by 8-amino-7-oxononanoate synthase: FYC62_04530.
2. New starting compound: Pimeloyl-CoA => 8-Amino-7-oxononanoate. Pimeloyl-CoA + L-Alanine <=> 8-Amino-7-oxononanoate + CoA + CO2 (R03210, EC 2.3.1.47). Catalysed by 8-amino-7-oxononanoate synthase: FYC62_04530.
3. 8-Amino-7-oxononanoate => 7,8-Diaminononanoate. S-Adenosyl-L-methionine + 8-Amino-7-oxononanoate <=> S-Adenosyl-4-methylthio-2-oxobutanoate + 7,8-Diaminononanoate (R03231, EC 2.6.1.62). Catalysed by adenosylmethionine---8-amino-7-oxononanoate aminotransferase: bioA (FYC62_07230).
4. 7,8-Diaminononanoate => Dethiobiotin. ATP + 7,8-Diaminononanoate + CO2 <=> ADP + Orthophosphate + Dethiobiotin (R03182, EC 6.3.3.3). Catalysed by dethiobiotin synthetase: bioD (FYC62_04525).
5. Dethiobiotin => Biotin. Dethiobiotin + Sulfur donor + 2 S-Adenosyl-L-methionine + 2 e- + 2 H+ <=> Biotin + 2 L-Methionine + 2 5'-Deoxyadenosine (R01078, EC 2.8.1.6). Catalysed by biotin synthase: bioB (FYC62_05415).

Adenine ribonucleotide biosynthesis, IMP => ADP,ATP (module M00049, complete in this genome):
1. IMP => N6-(1,2-Dicarboxyethyl)-AMP. GTP + IMP + L-Aspartate <=> GDP + Orthophosphate + N6-(1,2-Dicarboxyethyl)-AMP (R01135, EC 6.3.4.4). Catalysed by adenylosuccinate synthase: FYC62_02170.
2. N6-(1,2-Dicarboxyethyl)-AMP => AMP. N6-(1,2-Dicarboxyethyl)-AMP <=> Fumarate + AMP (R01083, EC 4.3.2.2). Catalysed by adenylosuccinate lyase: purB (FYC62_03530).
3. AMP => ADP. ATP + AMP <=> 2 ADP (R00127, EC 2.7.4.3). Catalysed by adenylate kinase: FYC62_09920.
4. ADP => ATP. ATP + NDP <=> ADP + Nucleoside triphosphate (R00331, EC 2.7.4.6). Catalysed by nucleoside-diphosphate kinase: FYC62_11060.

Lipoic acid biosynthesis, plants and bacteria, octanoyl-ACP => dihydrolipoyl-E2/H (module M00881, complete in this genome):
1. Octanoyl-[acp] => [Lipoyl-carrier protein E2]-N6-octanoyl-L-lysine. Octanoyl-[acp] + Lipoyl-carrier protein E2 <=> [Lipoyl-carrier protein E2]-N6-octanoyl-L-lysine + Acyl-carrier protein (R12427, EC 2.3.1.181). Catalysed by lipoyl(octanoyl) transferase: lipB (FYC62_15285).
2. [Lipoyl-carrier protein E2]-N6-octanoyl-L-lysine => Enzyme N6-(dihydrolipoyl)lysine. [Lipoyl-carrier protein E2]-N6-octanoyl-L-lysine + [Fe-S] cluster scaffold protein carrying a [4Fe-4S]2+ cluster + 2 S-Adenosyl-L-methionine + 2 Reduced [2Fe-2S] ferredoxin + 8 H+ <=> Enzyme N6-(dihydrolipoyl)lysine + [Fe-S] cluster scaffold protein + 2 Hydrogen sulfide + 4 Fe2+ + 2 L-Methionine + 2 5'-Deoxyadenosine + 2 Oxidized [2Fe-2S] ferredoxin (R12423, EC 2.8.1.8). Catalysed by lipoyl synthase: lipA (FYC62_10230).
3. From the substrate of step 1: Octanoyl-[acp] => [Glycine cleavage system H]-N6-octanoyl-L-lysine. Octanoyl-[acp] + Glycine cleavage system H <=> [Glycine cleavage system H]-N6-octanoyl-L-lysine + Acyl-carrier protein (R12428, EC 2.3.1.181). Catalysed by lipoyl(octanoyl) transferase: lipB.
4. [Glycine cleavage system H]-N6-octanoyl-L-lysine => Dihydrolipoylprotein. [Glycine cleavage system H]-N6-octanoyl-L-lysine + [Fe-S] cluster scaffold protein carrying a [4Fe-4S]2+ cluster + 2 S-Adenosyl-L-methionine + 2 Reduced [2Fe-2S] ferredoxin + 8 H+ <=> Dihydrolipoylprotein + [Fe-S] cluster scaffold protein + 2 Hydrogen sulfide + 4 Fe2+ + 2 L-Methionine + 2 5'-Deoxyadenosine + 2 Oxidized [2Fe-2S] ferredoxin (R12424, EC 2.8.1.8). Catalysed by lipoyl synthase: lipA.

Heme biosynthesis, plants and bacteria, glutamate => heme (module M00121, partly present):
1. L-Glutamate => L-Glutamyl-tRNA(Glu). tRNA(Glu) + L-Glutamate + ATP <=> L-Glutamyl-tRNA(Glu) + Diphosphate + AMP (R05578, EC 6.1.1.17). Catalysed by glutamyl-tRNA synthetase: FYC62_12440.
2. L-Glutamyl-tRNA(Glu) => (S)-4-Amino-5-oxopentanoate. L-Glutamyl-tRNA(Glu) + NADPH + H+ <=> (S)-4-Amino-5-oxopentanoate + tRNA(Glu) + NADP+ (R04109, EC 1.2.1.70). Catalysed by glutamyl-tRNA reductase: hemA (FYC62_09030).
3. (S)-4-Amino-5-oxopentanoate => 5-Aminolevulinate. 5-Aminolevulinate <=> (S)-4-Amino-5-oxopentanoate (R02272, EC 5.4.3.8). Catalysed by glutamate-1-semialdehyde 2,1-aminomutase: hemL (FYC62_09015).
4. 5-Aminolevulinate => Porphobilinogen. 2 5-Aminolevulinate <=> Porphobilinogen + 2 H2O (R00036, EC 4.2.1.24). Catalysed by porphobilinogen synthase: hemB (FYC62_09020).
5. Porphobilinogen => Hydroxymethylbilane. 4 Porphobilinogen + H2O <=> Hydroxymethylbilane + 4 Ammonia (R00084, EC 2.5.1.61). Catalysed by hydroxymethylbilane synthase: hemC (FYC62_09025).
6. Hydroxymethylbilane => Uroporphyrinogen III. Hydroxymethylbilane <=> Uroporphyrinogen III + H2O (R03165, EC 4.2.1.75). Catalysed by uroporphyrinogen-III synthase: FYC62_16015.
7. Uroporphyrinogen III => Coproporphyrinogen III. Reaction R03197. No gene is listed for this step.
8. Coproporphyrinogen III => Protoporphyrinogen IX. Coproporphyrinogen III + Oxygen <=> Protoporphyrinogen IX + 2 CO2 + 2 H2O (R03220, EC 1.3.3.3). Catalysed by coproporphyrinogen III oxidase: hemF (FYC62_04915). Alternatively: Coproporphyrinogen III + 2 S-Adenosyl-L-methionine <=> Protoporphyrinogen IX + 2 CO2 + 2 L-Methionine + 2 5'-Deoxyadenosine (R06895, EC 1.3.98.3). Catalysed by oxygen-independent coproporphyrinogen III oxidase: hemN (FYC62_06050).
9. Protoporphyrinogen IX => Protoporphyrin. Protoporphyrinogen IX + 3 Acceptor <=> Protoporphyrin + 3 Reduced acceptor (R12605, EC 1.3.99.-). Catalysed by protoporphyrinogen IX oxidase: hemJ (FYC62_08990).
10. Protoporphyrin => Heme. Protoporphyrin + Fe2+ <=> Heme + 2 H+ (R00310, EC 4.98.1.1). Catalysed by protoporphyrin/coproporphyrin ferrochelatase: FYC62_10450.

Riboflavin biosynthesis, plants and bacteria, GTP => riboflavin/FMN/FAD (module M00125, partly present):
1. GTP => 2,5-Diamino-6-(5-phospho-D-ribosylamino)pyrimidin-4(3H)-one. GTP + 4 H2O <=> Formate + 2,5-Diamino-6-(5-phospho-D-ribosylamino)pyrimidin-4(3H)-one + 2 Orthophosphate (R00425, EC 3.5.4.25). Catalysed by 3,4-dihydroxy 2-butanone 4-phosphate synthase / GTP cyclohydrolase II: FYC62_01200.
2. 2,5-Diamino-6-(5-phospho-D-ribosylamino)pyrimidin-4(3H)-one => 5-Amino-6-(5'-phosphoribosylamino)uracil. 2,5-Diamino-6-(5-phospho-D-ribosylamino)pyrimidin-4(3H)-one + H2O <=> 5-Amino-6-(5'-phosphoribosylamino)uracil + Ammonia (R03459, EC 3.5.4.26). Catalysed by diaminohydroxyphosphoribosylaminopyrimidine deaminase / 5-amino-6-(5-phosphoribosylamino)uracil reductase: ribD (FYC62_05465).
3. 5-Amino-6-(5'-phosphoribosylamino)uracil => 5-Amino-6-(5'-phospho-D-ribitylamino)uracil. 5-Amino-6-(5'-phospho-D-ribitylamino)uracil + NADP+ <=> 5-Amino-6-(5'-phosphoribosylamino)uracil + NADPH + H+ (R03458, EC 1.1.1.193). Catalysed by diaminohydroxyphosphoribosylaminopyrimidine deaminase / 5-amino-6-(5-phosphoribosylamino)uracil reductase: ribD.
4. 5-Amino-6-(5'-phospho-D-ribitylamino)uracil => 5-Amino-6-(1-D-ribitylamino)uracil. Reaction R07280. No gene is listed for this step.
5. New starting compound: D-Ribulose 5-phosphate => L-3,4-Dihydroxybutan-2-one 4-phosphate. D-Ribulose 5-phosphate <=> L-3,4-Dihydroxybutan-2-one 4-phosphate + Formate (R07281, EC 4.1.99.12). Catalysed by 3,4-dihydroxy 2-butanone 4-phosphate synthase / GTP cyclohydrolase II: FYC62_01200.
6. 5-Amino-6-(1-D-ribitylamino)uracil + L-3,4-Dihydroxybutan-2-one 4-phosphate => 6,7-Dimethyl-8-(D-ribityl)lumazine. 5-Amino-6-(1-D-ribitylamino)uracil + L-3,4-Dihydroxybutan-2-one 4-phosphate <=> 6,7-Dimethyl-8-(D-ribityl)lumazine + 2 H2O + Orthophosphate (R04457, EC 2.5.1.78). Catalysed by 6,7-dimethyl-8-ribityllumazine synthase: FYC62_10210.
7. 6,7-Dimethyl-8-(D-ribityl)lumazine => Riboflavin. 2 6,7-Dimethyl-8-(D-ribityl)lumazine <=> Riboflavin + 5-Amino-6-(1-D-ribitylamino)uracil (R00066, EC 2.5.1.9). Catalysed by riboflavin synthase: FYC62_09175.
8. Riboflavin => FMN. ATP + Riboflavin <=> ADP + FMN (R00549, EC 2.7.1.26). Catalysed by riboflavin kinase / FMN adenylyltransferase: FYC62_08910.
9. FMN => FAD. ATP + FMN <=> Diphosphate + FAD (R00161, EC 2.7.7.2). Catalysed by riboflavin kinase / FMN adenylyltransferase: FYC62_08910.

Cobalamin biosynthesis, cobyrinate a,c-diamide => cobalamin (module M00122, partly present):
1. Cob(II)yrinate a,c diamide => Adenosyl cobyrinate a,c diamide. 2 ATP + 2 Cob(II)yrinate a,c diamide + [Reduced NADPH---hemoprotein reductase] <=> 2 Triphosphate + 2 Adenosyl cobyrinate a,c diamide + [Oxidized NADPH---hemoprotein reductase] (R12184, EC 2.5.1.17). Catalysed by cob(I)alamin adenosyltransferase: FYC62_07285.
2. Adenosyl cobyrinate a,c diamide => Adenosyl cobyrinate hexaamide. Reaction R05225. No gene is listed for this step.
3. Adenosyl cobyrinate hexaamide => Adenosyl cobinamide. Reaction R07302. No gene is listed for this step.
4. Adenosyl cobinamide => Adenosyl cobinamide phosphate. Adenosyl cobinamide + ATP <=> Adenosyl cobinamide phosphate + ADP (R05221, EC 2.7.1.156). Catalysed by adenosylcobinamide kinase / adenosylcobinamide-phosphate guanylyltransferase: FYC62_05070. Alternatively: Adenosyl cobinamide + GTP <=> Adenosyl cobinamide phosphate + GDP (R06558, EC 2.7.1.156). Catalysed by adenosylcobinamide kinase / adenosylcobinamide-phosphate guanylyltransferase: FYC62_05070.
5. Adenosyl cobinamide phosphate => Adenosine-GDP-cobinamide. Adenosyl cobinamide phosphate + GTP <=> Adenosine-GDP-cobinamide + Diphosphate (R05222, EC 2.7.7.62). Catalysed by adenosylcobinamide kinase / adenosylcobinamide-phosphate guanylyltransferase: FYC62_05070.
6. New starting compound: Dimethylbenzimidazole => N1-(5-Phospho-alpha-D-ribosyl)-5,6-dimethylbenzimidazole. Nicotinate D-ribonucleotide + Dimethylbenzimidazole <=> Nicotinate + N1-(5-Phospho-alpha-D-ribosyl)-5,6-dimethylbenzimidazole + H+ (R04148, EC 2.4.2.21). Catalysed by nicotinate-nucleotide--dimethylbenzimidazole phosphoribosyltransferase: cobT (FYC62_04730).
7. N1-(5-Phospho-alpha-D-ribosyl)-5,6-dimethylbenzimidazole => alpha-Ribazole. N1-(5-Phospho-alpha-D-ribosyl)-5,6-dimethylbenzimidazole + H2O <=> alpha-Ribazole + Orthophosphate (R04594, EC 3.1.3.73). Catalysed by alpha-ribazole phosphatase: cobC (FYC62_04720).
8. Adenosine-GDP-cobinamide + alpha-Ribazole => Cobamide coenzyme. Cobamide coenzyme + GMP <=> Adenosine-GDP-cobinamide + alpha-Ribazole (R05223, EC 2.7.8.26). Catalysed by adenosylcobinamide-GDP ribazoletransferase: FYC62_04725.

Thiamine biosynthesis, prokaryotes, AIR (+ DXP/tyrosine) => TMP/TPP (module M00127, partly present):
1. Sulfur-carrier protein => Adenylyl-[sulfur-carrier protein]. Reaction R07459. No gene is listed for this step.
2. Adenylyl-[sulfur-carrier protein] => Thiocarboxy-[sulfur-carrier protein]. Reaction R07461. No gene is listed for this step.
3. New starting compound: L-Tyrosine => Iminoglycine. L-Tyrosine + S-Adenosyl-L-methionine + Reduced acceptor <=> Iminoglycine + 4-Cresol + 5'-Deoxyadenosine + L-Methionine + Acceptor (R10246, EC 4.1.99.19). Catalysed by 2-iminoacetate synthase: thiH (FYC62_05775).
4. 1-Deoxy-D-xylulose 5-phosphate + Iminoglycine + Thiocarboxy-[sulfur-carrier protein] => 2-[(2R,5Z)-2-Carboxy-4-methylthiazol-5(2H)-ylidene]ethyl phosphate. 1-Deoxy-D-xylulose 5-phosphate + Iminoglycine + Thiocarboxy-[sulfur-carrier protein] <=> 2-[(2R,5Z)-2-Carboxy-4-methylthiazol-5(2H)-ylidene]ethyl phosphate + Sulfur-carrier protein + 2 H2O (R10247, EC 2.8.1.10). Catalysed by thiazole synthase: FYC62_05780.
5. 2-[(2R,5Z)-2-Carboxy-4-methylthiazol-5(2H)-ylidene]ethyl phosphate => 2-(2-Carboxy-4-methylthiazol-5-yl)ethyl phosphate. Reaction R09977. No gene is listed for this step.
6. New starting compound: Aminoimidazole ribotide => 4-Amino-2-methyl-5-(phosphooxymethyl)pyrimidine. Aminoimidazole ribotide + S-Adenosyl-L-methionine <=> 4-Amino-2-methyl-5-(phosphooxymethyl)pyrimidine + 5'-Deoxyadenosine + L-Methionine + Formate + CO (R03472, EC 4.1.99.17). Catalysed by phosphomethylpyrimidine synthase: thiC (FYC62_05800).
7. 4-Amino-2-methyl-5-(phosphooxymethyl)pyrimidine => 4-Amino-5-hydroxymethyl-2-methylpyrimidine diphosphate. ATP + 4-Amino-2-methyl-5-(phosphooxymethyl)pyrimidine <=> ADP + 4-Amino-5-hydroxymethyl-2-methylpyrimidine diphosphate (R04509, EC 2.7.4.7). Catalysed by hydroxymethylpyrimidine/phosphomethylpyrimidine kinase: FYC62_05790.
8. 4-Amino-5-hydroxymethyl-2-methylpyrimidine diphosphate + 2-(2-Carboxy-4-methylthiazol-5-yl)ethyl phosphate => Thiamin monophosphate. 4-Amino-5-hydroxymethyl-2-methylpyrimidine diphosphate + 2-(2-Carboxy-4-methylthiazol-5-yl)ethyl phosphate <=> Thiamin monophosphate + Diphosphate + CO2 (R10712, EC 2.5.1.3). Catalysed by thiamine-phosphate pyrophosphorylase: FYC62_05785, FYC62_05795, FYC62_13435.
9. Thiamin monophosphate => Thiamin diphosphate. ATP + Thiamin monophosphate <=> ADP + Thiamin diphosphate (R00617, EC 2.7.4.16). Catalysed by thiamine-monophosphate kinase: thiL (FYC62_13565).

De novo pyrimidine biosynthesis, glutamine (+ PRPP) => UMP (module M00051, partly present):
1. L-Glutamine => Carbamoyl phosphate. 2 ATP + L-Glutamine + HCO3- + H2O <=> 2 ADP + Orthophosphate + L-Glutamate + Carbamoyl phosphate (R00575, EC 6.3.5.5). Catalysed by carbamoyl-phosphate synthase large subunit: carB (FYC62_12875); carbamoyl-phosphate synthase small subunit: carA (FYC62_09825).
2. Carbamoyl phosphate => N-Carbamoyl-L-aspartate. Carbamoyl phosphate + L-Aspartate <=> Orthophosphate + N-Carbamoyl-L-aspartate (R01397, EC 2.1.3.2). Catalysed by aspartate carbamoyltransferase catalytic subunit: FYC62_02110.
3. N-Carbamoyl-L-aspartate => (S)-Dihydroorotate. (S)-Dihydroorotate + H2O <=> N-Carbamoyl-L-aspartate (R01993, EC 3.5.2.3). Catalysed by dihydroorotase: FYC62_06955, FYC62_08015, FYC62_12205.
4. (S)-Dihydroorotate => Orotate. (S)-Dihydroorotate + Quinone <=> Orotate + Hydroquinone (R01868, EC 1.3.5.2). Catalysed by dihydroorotate dehydrogenase: FYC62_06150.
5. Orotate + 5-Phospho-alpha-D-ribose 1-diphosphate => Orotidine 5'-phosphate. Orotidine 5'-phosphate + Diphosphate <=> Orotate + 5-Phospho-alpha-D-ribose 1-diphosphate (R01870, EC 2.4.2.10). Catalysed by orotate phosphoribosyltransferase: FYC62_07145.
6. Orotidine 5'-phosphate => UMP. Orotidine 5'-phosphate <=> UMP + CO2 (R00965, EC 4.1.1.23). Catalysed by orotidine-5'-phosphate decarboxylase: pyrF (FYC62_02540).

Pimeloyl-ACP biosynthesis, BioC-BioH pathway, malonyl-ACP => pimeloyl-ACP (module M00572, partly present):
1. Malonyl-[acyl-carrier protein] => Malonyl-[acp] methyl ester. Reaction R09543. No gene is listed for this step.
2. Malonyl-[acp] methyl ester => 3-Ketoglutaryl-[acp] methyl ester. Malonyl-[acp] methyl ester + Malonyl-[acyl-carrier protein] <=> 3-Ketoglutaryl-[acp] methyl ester + CO2 + Acyl-carrier protein (R10115, EC 2.3.1.41). Catalysed by 3-oxoacyl-[acyl-carrier-protein] synthase I: FYC62_15775.
3. 3-Ketoglutaryl-[acp] methyl ester => 3-Hydroxyglutaryl-[acp] methyl ester. 3-Ketoglutaryl-[acp] methyl ester + NADPH + H+ <=> 3-Hydroxyglutaryl-[acp] methyl ester + NADP+ (R10116, EC 1.1.1.100). Catalysed by 3-oxoacyl-[acyl-carrier protein] reductase: fabG (FYC62_00145), FYC62_01000, FYC62_15790, FYC62_16420.
4. 3-Hydroxyglutaryl-[acp] methyl ester => Enoylglutaryl-[acp] methyl ester. Reaction R10117. No gene is listed for this step.
5. Enoylglutaryl-[acp] methyl ester => Glutaryl-[acp] methyl ester. Enoylglutaryl-[acp] methyl ester + NADPH + H+ <=> Glutaryl-[acp] methyl ester + NADP+ (R10118, EC 1.3.1.10). Catalysed by enoyl-[acyl-carrier protein] reductase I: FYC62_09095, FYC62_15770.
6. Glutaryl-[acp] methyl ester => 3-Ketopimeloyl-[acp] methyl ester. Glutaryl-[acp] methyl ester + Malonyl-[acyl-carrier protein] <=> 3-Ketopimeloyl-[acp] methyl ester + CO2 + Acyl-carrier protein (R10119, EC 2.3.1.41). Catalysed by 3-oxoacyl-[acyl-carrier-protein] synthase I: FYC62_15775.
7. 3-Ketopimeloyl-[acp] methyl ester => 3-Hydroxypimeloyl-[acp] methyl ester. 3-Ketopimeloyl-[acp] methyl ester + NADPH + H+ <=> 3-Hydroxypimeloyl-[acp] methyl ester + NADP+ (R10120, EC 1.1.1.100). Catalysed by 3-oxoacyl-[acyl-carrier protein] reductase: fabG, FYC62_01000, FYC62_15790, FYC62_16420.
8. 3-Hydroxypimeloyl-[acp] methyl ester => Enoylpimeloyl-[acp] methyl ester. Reaction R10121. No gene is listed for this step.
9. Enoylpimeloyl-[acp] methyl ester => Pimeloyl-[acyl-carrier protein] methyl ester. Enoylpimeloyl-[acp] methyl ester + NADPH + H+ <=> Pimeloyl-[acyl-carrier protein] methyl ester + NADP+ (R10122, EC 1.3.1.10). Catalysed by enoyl-[acyl-carrier protein] reductase I: FYC62_09095, FYC62_15770.
10. Pimeloyl-[acyl-carrier protein] methyl ester => Pimeloyl-[acyl-carrier protein]. Reaction R09725. No gene is listed for this step.

Menaquinone biosynthesis, futalosine pathway (module M00930, partly present):
1. Chorismate => 3-[(1-Carboxyvinyl)oxy]benzoate. Chorismate <=> 3-[(1-Carboxyvinyl)oxy]benzoate + H2O (R10666, EC 4.2.1.151). Catalysed by chorismate dehydratase: FYC62_07425.
2. 3-[(1-Carboxyvinyl)oxy]benzoate => 6-Amino-6-deoxyfutalosine. S-Adenosyl-L-methionine + 3-[(1-Carboxyvinyl)oxy]benzoate + H2O <=> 6-Amino-6-deoxyfutalosine + L-Methionine + HCO3- (R10667, EC 2.5.1.120). Catalysed by aminodeoxyfutalosine synthase: mqnE (FYC62_07435).
3. 6-Amino-6-deoxyfutalosine => Futalosine. 6-Amino-6-deoxyfutalosine + H2O <=> Futalosine + Ammonia (R10695, EC 3.5.4.40). Catalysed by aminodeoxyfutalosine deaminase: FYC62_11475.
4. Futalosine => Dehypoxanthine futalosine. Futalosine + H2O <=> Dehypoxanthine futalosine + Hypoxanthine (R08587, EC 3.2.2.26). Catalysed by futalosine hydrolase: mqnB (FYC62_13115).
5. Dehypoxanthine futalosine => Cyclic dehypoxanthine futalosine. Reaction R08588. No gene is listed for this step.
6. Cyclic dehypoxanthine futalosine => 1,4-Dihydroxy-6-naphthoate. Cyclic dehypoxanthine futalosine <=> 1,4-Dihydroxy-6-naphthoate + Glycerone (R08589, EC 4.1.99.29). Catalysed by 5,8-dihydroxy-2-naphthoate synthase: FYC62_13120.

Pantothenate biosynthesis, valine/L-aspartate => pantothenate (module M00119, partly present):
1. L-Valine <=> 3-Methyl-2-oxobutanoic acid. L-Valine + 2-Oxoglutarate <=> 3-Methyl-2-oxobutanoic acid + L-Glutamate (R01214, EC 2.6.1.42). Catalysed by branched-chain amino acid aminotransferase: FYC62_09960, FYC62_15220.
2. 3-Methyl-2-oxobutanoic acid => 2-Dehydropantoate. 5,10-Methylenetetrahydrofolate + 3-Methyl-2-oxobutanoic acid + H2O <=> Tetrahydrofolate + 2-Dehydropantoate (R01226, EC 2.1.2.11). Catalysed by 3-methyl-2-oxobutanoate hydroxymethyltransferase: panB (FYC62_09820).
3. 2-Dehydropantoate => (R)-Pantoate. Reaction R02472. No gene is listed for this step.
4. New starting compound: L-Aspartate => beta-Alanine. L-Aspartate <=> beta-Alanine + CO2 (R00489, EC 4.1.1.11). Catalysed by aspartate 1-decarboxylase: FYC62_14310.
5. (R)-Pantoate + beta-Alanine => Pantothenate. ATP + (R)-Pantoate + beta-Alanine <=> AMP + Diphosphate + Pantothenate (R02473, EC 6.3.2.1). Catalysed by pantoate--beta-alanine ligase: FYC62_14305.

C1-unit interconversion, prokaryotes (module M00140, partly present):
1. Tetrahydrofolate => 5,10-Methylenetetrahydrofolate. 5,10-Methylenetetrahydrofolate + Glycine + H2O <=> Tetrahydrofolate + L-Serine (R00945, EC 2.1.2.1). Catalysed by glycine hydroxymethyltransferase: FYC62_11500.
2. 5,10-Methylenetetrahydrofolate <=> 5,10-Methenyltetrahydrofolate. 5,10-Methylenetetrahydrofolate + NADP+ <=> 5,10-Methenyltetrahydrofolate + NADPH (R01220, EC 1.5.1.5). Catalysed by methylenetetrahydrofolate dehydrogenase (NADP+) / methenyltetrahydrofolate cyclohydrolase: FYC62_05610.
3. 5,10-Methenyltetrahydrofolate <=> 10-Formyltetrahydrofolate. 5,10-Methenyltetrahydrofolate + H2O <=> 10-Formyltetrahydrofolate + H+ (R01655, EC 3.5.4.9). Catalysed by methylenetetrahydrofolate dehydrogenase (NADP+) / methenyltetrahydrofolate cyclohydrolase: FYC62_05610.
4. 10-Formyltetrahydrofolate => Tetrahydrofolate. Reaction R00943. No gene is listed for this step.

Coenzyme A biosynthesis, pantothenate => CoA (module M00120, partly present):
1. Pantothenate => D-4'-Phosphopantothenate. ATP + Pantothenate <=> ADP + D-4'-Phosphopantothenate (R03018, EC 2.7.1.33). Catalysed by type III pantothenate kinase: FYC62_11750.
2. D-4'-Phosphopantothenate => (R)-4'-Phosphopantothenoyl-L-cysteine. Reaction R04230 or R04231. No gene is listed for this step.
3. (R)-4'-Phosphopantothenoyl-L-cysteine => Pantetheine 4'-phosphate. Reaction R03269. No gene is listed for this step.
4. Pantetheine 4'-phosphate => Dephospho-CoA. ATP + Pantetheine 4'-phosphate <=> Diphosphate + Dephospho-CoA (R03035, EC 2.7.7.3). Catalysed by pantetheine-phosphate adenylyltransferase: coaD (FYC62_07135).
5. Dephospho-CoA => CoA. ATP + Dephospho-CoA <=> ADP + CoA (R00130, EC 2.7.1.24). Catalysed by dephospho-CoA kinase: FYC62_02970.

Further reactions:
Uroporphyrinogen III => Precorrin 2. 2 S-Adenosyl-L-methionine + Uroporphyrinogen III <=> 2 S-Adenosyl-L-homocysteine + Precorrin 2 (R03194, EC 2.1.1.107). Catalysed by uroporphyrin-III C-methyltransferase: cobA (FYC62_15555).
1,4-Dihydroxy-2-naphthoyl-CoA => 1,4-Dihydroxy-2-naphthoate. 1,4-Dihydroxy-2-naphthoyl-CoA + H2O <=> 1,4-Dihydroxy-2-naphthoate + CoA (R07262, EC 3.1.2.28). Catalysed by 1,4-dihydroxy-2-naphthoyl-CoA hydrolase: FYC62_13870.
Demethylmenaquinol => Menaquinol. Demethylmenaquinol + S-Adenosyl-L-methionine <=> Menaquinol + S-Adenosyl-L-homocysteine (R09736, EC 2.1.1.163). Catalysed by demethylmenaquinone methyltransferase / 2-methoxy-6-polyprenyl-1,4-benzoquinol methylase: ubiE (FYC62_01790).
4-Hydroxybenzoate + all-trans-Polyprenyl diphosphate => 4-Hydroxy-3-polyprenylbenzoate. all-trans-Polyprenyl diphosphate + 4-Hydroxybenzoate <=> 4-Hydroxy-3-polyprenylbenzoate + Diphosphate (R05000, EC 2.5.1.39). Catalysed by 4-hydroxybenzoate polyprenyltransferase: FYC62_01780.
4-Hydroxy-3-polyprenylbenzoate => 2-Polyprenylphenol. 2-Polyprenylphenol + CO2 <=> 4-Hydroxy-3-polyprenylbenzoate (R04985, EC 4.1.1.98). Catalysed by 4-hydroxy-3-polyprenylbenzoate decarboxylase: FYC62_02905; flavin prenyltransferase: FYC62_05020.
2-Methoxy-6-all-trans-polyprenyl-1,4-benzoquinol => 5-Methoxy-2-methyl-3-(all-trans-polyprenyl)benzene-1,4-diol. S-Adenosyl-L-methionine + 2-Methoxy-6-all-trans-polyprenyl-1,4-benzoquinol <=> S-Adenosyl-L-homocysteine + 5-Methoxy-2-methyl-3-(all-trans-polyprenyl)benzene-1,4-diol (R09737, EC 2.1.1.201). Catalysed by demethylmenaquinone methyltransferase / 2-methoxy-6-polyprenyl-1,4-benzoquinol methylase: ubiE.
Coproporphyrin III => Fe-coproporphyrin III. Fe-coproporphyrin III + 2 H+ <=> Coproporphyrin III + Fe2+ (R11329, EC 4.99.1.9). Catalysed by protoporphyrin/coproporphyrin ferrochelatase: FYC62_10450.
D-Fructose 6-phosphate => D-Mannose 6-phosphate. D-Mannose 6-phosphate <=> D-Fructose 6-phosphate (R00772, EC 5.3.1.8). Catalysed by mannose-6-phosphate isomerase: FYC62_07600, FYC62_09615.
UDP-glucose => UDP-glucuronate. UDP-glucose + H2O + 2 NAD+ <=> UDP-glucuronate + 2 NADH + 2 H+ (R00286, EC 1.1.1.22). Catalysed by UDPglucose 6-dehydrogenase: FYC62_10430.
beta-D-Glucuronoside => D-Glucuronate. H2O + beta-D-Glucuronoside <=> D-Glucuronate + Alcohol (R01478, EC 3.2.1.31). Catalysed by beta-glucuronidase: FYC62_08635.
2-Oxo-3-hydroxy-4-phosphobutanoate <=> O-Phospho-4-hydroxy-L-threonine. O-Phospho-4-hydroxy-L-threonine + 2-Oxoglutarate <=> 2-Oxo-3-hydroxy-4-phosphobutanoate + L-Glutamate (R05085, EC 2.6.1.52). Catalysed by phosphoserine aminotransferase: serC (FYC62_07530).
3-Amino-2-oxopropyl phosphate => Pyridoxine phosphate. 3-Amino-2-oxopropyl phosphate + 1-Deoxy-D-xylulose 5-phosphate <=> Pyridoxine phosphate + Orthophosphate + 2 H2O (R05838, EC 2.6.99.2). Catalysed by pyridoxine 5-phosphate synthase: FYC62_10100.
Pyridoxine phosphate => Pyridoxal phosphate. Pyridoxine phosphate + Oxygen <=> Hydrogen peroxide + Pyridoxal phosphate (R00278, EC 1.4.3.5). Catalysed by pyridoxamine 5'-phosphate oxidase: pdxH (FYC62_08130), FYC62_10245.
Phosphoenolpyruvate => (2R)-O-Phospho-3-sulfolactate. (2R)-O-Phospho-3-sulfolactate <=> Sulfite + Phosphoenolpyruvate (R07476, EC 4.4.1.19). Catalysed by phosphosulfolactate synthase: FYC62_13355.
(8S)-3',8-Cyclo-7,8-dihydroguanosine 5'-triphosphate => Precursor Z. (8S)-3',8-Cyclo-7,8-dihydroguanosine 5'-triphosphate + H2O <=> Precursor Z + Diphosphate (R11372, EC 4.6.1.17). Catalysed by cyclic pyranopterin monophosphate synthase: FYC62_15540.
Precursor Z => Molybdopterin. Precursor Z + 2 Thiocarboxy-[sulfur-carrier protein] <=> Molybdopterin + 2 Sulfur-carrier protein (R09395, EC 2.8.1.12). Catalysed by molybdopterin synthase catalytic subunit: FYC62_15470.
Adenylated molybdopterin => Molybdoenzyme molybdenum cofactor. Adenylated molybdopterin + Molybdate <=> Molybdoenzyme molybdenum cofactor + AMP + H2O (R09735, EC 2.10.1.1). Catalysed by molybdopterin molybdotransferase: FYC62_15535.
8-Amino-7-(carboxyamino)nonanoate => Dethiobiotin. 8-Amino-7-(carboxyamino)nonanoate + ATP <=> Dethiobiotin + ADP + Orthophosphate (R12934, EC 6.3.3.3). Catalysed by dethiobiotin synthetase: bioD.
Chorismate => 4-Amino-4-deoxychorismate. Chorismate + L-Glutamine <=> 4-Amino-4-deoxychorismate + L-Glutamate (R01716, EC 2.6.1.85). Catalysed by para-aminobenzoate synthetase component I: FYC62_02165.
4-Amino-4-deoxychorismate => 4-Aminobenzoate. 4-Amino-4-deoxychorismate <=> 4-Aminobenzoate + Pyruvate (R05553, EC 4.1.3.38). Catalysed by 4-amino-4-deoxychorismate lyase: FYC62_02230.
Phylloquinone => Phylloquinol. Phylloquinone + NADH + H+ <=> Phylloquinol + NAD+ (R03816, EC 1.6.5.2). Catalysed by NAD(P)H dehydrogenase (quinone): FYC62_02590.
Heme O => Heme A. Heme O + H2O + 2 Acceptor <=> Heme A + 2 Reduced acceptor (R07412, EC 1.17.99.9). Catalysed by heme a synthase: FYC62_15840.
GTP => 7,8-Dihydroneopterin 3'-triphosphate. GTP + H2O <=> 7,8-Dihydroneopterin 3'-triphosphate + Formate (R00424, EC 3.5.4.16). Catalysed by GTP cyclohydrolase IA: folE.
7,8-Dihydroneopterin 3'-triphosphate => 6-Pyruvoyltetrahydropterin. 7,8-Dihydroneopterin 3'-triphosphate <=> 6-Pyruvoyltetrahydropterin + Triphosphate (R04286, EC 4.2.3.12). Catalysed by 6-pyruvoyltetrahydropterin/6-carboxytetrahydropterin synthase: FYC62_11105, FYC62_13110.
4-Methyl-5-(2-phosphooxyethyl)thiazole + 4-Amino-5-hydroxymethyl-2-methylpyrimidine diphosphate => Thiamin monophosphate. 4-Amino-5-hydroxymethyl-2-methylpyrimidine diphosphate + 4-Methyl-5-(2-phosphooxyethyl)thiazole <=> Diphosphate + Thiamin monophosphate (R03223, EC 2.5.1.3). Catalysed by thiamine-phosphate pyrophosphorylase: FYC62_05785, FYC62_05795, FYC62_13435.
Menaquinone => Menaquinol. Menaquinone + H+ + NADH <=> Menaquinol + NAD+ (R02964, EC 1.6.5.2). Catalysed by NAD(P)H dehydrogenase (quinone): FYC62_02590.
Dihydrofolate <=> Folate. Dihydrofolate + NAD+ <=> Folate + NADH + H+ (R02235, EC 1.5.1.3). Catalysed by dihydrofolate reductase: FYC62_03095.
Folate => Tetrahydrofolate. Tetrahydrofolate + 2 NAD+ <=> Folate + 2 NADH + 2 H+ (R00937, EC 1.5.1.3). Catalysed by dihydrofolate reductase: FYC62_03095.
Tetrahydrofolate <=> THF-L-glutamate. ATP + Tetrahydrofolate + L-Glutamate <=> ADP + Orthophosphate + THF-L-glutamate (R00942, EC 6.3.2.17). Catalysed by dihydrofolate synthase / folylpolyglutamate synthase: FYC62_02150.
Folate => Tetrahydrofolate. Tetrahydrofolate + 2 NADP+ <=> Folate + 2 NADPH + 2 H+ (R00940, EC 1.5.1.3). Catalysed by dihydrofolate reductase: FYC62_03095.
Dihydrofolate <=> Folate. Dihydrofolate + NADP+ <=> Folate + NADPH + H+ (R02236, EC 1.5.1.3). Catalysed by dihydrofolate reductase: FYC62_03095.
4-Amino-5-hydroxymethyl-2-methylpyrimidine => 4-Amino-2-methyl-5-(phosphooxymethyl)pyrimidine. ATP + 4-Amino-5-hydroxymethyl-2-methylpyrimidine <=> ADP + 4-Amino-2-methyl-5-(phosphooxymethyl)pyrimidine (R03471, EC 2.7.1.49). Catalysed by hydroxymethylpyrimidine/phosphomethylpyrimidine kinase: FYC62_05790.
Enzyme N6-(dihydrolipoyl)lysine <=> Enzyme N6-(lipoyl)lysine. Enzyme N6-(dihydrolipoyl)lysine + NAD+ <=> Enzyme N6-(lipoyl)lysine + NADH + H+ (R07618, EC 1.8.1.4). Catalysed by dihydrolipoyl dehydrogenase: lpdA (FYC62_08260).
Cob(I)alamin => Cobamide coenzyme. ATP + Cob(I)alamin <=> Triphosphate + Cobamide coenzyme (R01492, EC 2.5.1.17). Catalysed by cob(I)alamin adenosyltransferase: FYC62_07285.
L-Cysteine => [Enzyme]-S-sulfanylcysteine. [Enzyme]-cysteine + L-Cysteine <=> [Enzyme]-S-sulfanylcysteine + L-Alanine (R07460, EC 2.8.1.7). Catalysed by cysteine desulfurase: FYC62_03010, FYC62_07980.
7,8-Dihydrobiopterin => Tetrahydrobiopterin. Tetrahydrobiopterin + NADP+ <=> 7,8-Dihydrobiopterin + NADPH + H+ (R11765, EC 1.5.1.3). Catalysed by dihydrofolate reductase: FYC62_03095.
THF-polyglutamate <=> THF-polyglutamate. ATP + THF-polyglutamate(n) + L-Glutamate <=> ADP + Orthophosphate + THF-polyglutamate(n+1) (R04241, EC 6.3.2.17). Catalysed by dihydrofolate synthase / folylpolyglutamate synthase: FYC62_02150.

Modules complete in this genome:
Tetrahydrofolate biosynthesis, GTP => THF (M00126)
Adenine ribonucleotide biosynthesis, IMP => ADP,ATP (M00049)
Pyrimidine ribonucleotide biosynthesis, UMP => UDP/UTP,CDP/CTP (M00052)
NAD biosynthesis, aspartate => quinolinate => NAD (M00115)
Biotin biosynthesis, pimeloyl-ACP/CoA => biotin (M00123)
Lipoic acid biosynthesis, plants and bacteria, octanoyl-ACP => dihydrolipoyl-E2/H (M00881)
